One subsystem of blankName (saracardoso/Metabolic_Models), a genome-scale metabolic model of Homo sapiens: 29 reactions and 1 gene.

- [ACP] + propanoyl-CoA -> CoA + propanoyl-[ACP] in the cytosol. MAR02227 (EC 2.3.1.85), encoded by FASN.
- H+ + malonyl-[ACP] + propanoyl-[ACP] -> [ACP] + 3-oxopentanoyl-[ACP] + CO2 in the cytosol. MAR02228 (EC 2.3.1.85), encoded by FASN.
- 3-oxopentanoyl-[ACP] + H+ + NADPH -> 3-hydroxypentanoyl-[ACP] + NADP+ in the cytosol. MAR02229 (EC 2.3.1.85), encoded by FASN.
- 3-hydroxypentanoyl-[ACP] -> (2E)-pentenoyl-[ACP] + H2O in the cytosol. MAR02230 (EC 2.3.1.85), encoded by FASN.
- (2E)-pentenoyl-[ACP] + H+ + NADPH -> NADP+ + pentanoyl-[ACP] in the cytosol. MAR02231 (EC 2.3.1.85), encoded by FASN.
- H+ + malonyl-[ACP] + pentanoyl-[ACP] -> [ACP] + 3-oxoheptanoyl-[ACP] + CO2 in the cytosol. MAR02232 (EC 2.3.1.85), encoded by FASN.
- 3-oxoheptanoyl-[ACP] + H+ + NADPH -> 3-hydroxyheptanoyl-[ACP] + NADP+ in the cytosol. MAR02233 (EC 2.3.1.85), encoded by FASN.
- 3-hydroxyheptanoyl-[ACP] -> (2E)-heptenoyl-[ACP] + H2O in the cytosol. MAR02234 (EC 2.3.1.85), encoded by FASN.
- (2E)-heptenoyl-[ACP] + H+ + NADPH -> heptanoyl-[ACP] + NADP+ in the cytosol. MAR02235 (EC 2.3.1.85), encoded by FASN.
- H+ + heptanoyl-[ACP] + malonyl-[ACP] -> [ACP] + 3-oxononanoyl-[ACP] + CO2 in the cytosol. MAR02236 (EC 2.3.1.85), encoded by FASN.
- 3-oxononanoyl-[ACP] + H+ + NADPH -> 3-hydroxynonanoyl-[ACP] + NADP+ in the cytosol. MAR02237 (EC 2.3.1.85), encoded by FASN.
- 3-hydroxynonanoyl-[ACP] -> (2E)-nonenoyl-[ACP] + H2O in the cytosol. MAR02238 (EC 2.3.1.85), encoded by FASN.
- (2E)-nonenoyl-[ACP] + H+ + NADPH -> NADP+ + nonanoyl-[ACP] in the cytosol. MAR02239 (EC 2.3.1.85), encoded by FASN.
- H+ + malonyl-[ACP] + nonanoyl-[ACP] -> [ACP] + 3-oxoundecanoyl-[ACP] + CO2 in the cytosol. MAR02240 (EC 2.3.1.85), encoded by FASN.
- 3-oxoundecanoyl-[ACP] + H+ + NADPH -> 3-hydroxyundecanoyl-[ACP] + NADP+ in the cytosol. MAR02241 (EC 2.3.1.85), encoded by FASN.
- 3-hydroxyundecanoyl-[ACP] -> (2E)-undecenoyl-[ACP] + H2O in the cytosol. MAR02242 (EC 2.3.1.85), encoded by FASN.
- (2E)-undecenoyl-[ACP] + H+ + NADPH -> NADP+ + undecanoyl-[ACP] in the cytosol. MAR02243 (EC 2.3.1.85), encoded by FASN.
- H+ + malonyl-[ACP] + undecanoyl-[ACP] -> [ACP] + 3-oxotridecanoyl-[ACP] + CO2 in the cytosol. MAR02244 (EC 2.3.1.85), encoded by FASN.
- 3-oxotridecanoyl-[ACP] + H+ + NADPH -> 3-hydroxytridecanoyl-[ACP] + NADP+ in the cytosol. MAR02245 (EC 2.3.1.85), encoded by FASN.
- 3-hydroxytridecanoyl-[ACP] -> (2E)-tridecenoyl-[ACP] + H2O in the cytosol. MAR02246 (EC 2.3.1.85), encoded by FASN.
- (2E)-tridecenoyl-[ACP] + H+ + NADPH -> NADP+ + tridecanoyl-[ACP] in the cytosol. MAR02247 (EC 2.3.1.85), encoded by FASN.
- H+ + malonyl-[ACP] + tridecanoyl-[ACP] -> [ACP] + 3-oxopentadecanoyl-[ACP] + CO2 in the cytosol. MAR02249 (EC 2.3.1.85), encoded by FASN.
- 3-oxopentadecanoyl-[ACP] + H+ + NADPH -> 3-hydroxypentadecanoyl-[ACP] + NADP+ in the cytosol. MAR02250 (EC 2.3.1.85), encoded by FASN.
- 3-hydroxypentadecanoyl-[ACP] -> (2E)-pentadecenoyl-[ACP] + H2O in the cytosol. MAR02251 (EC 2.3.1.85), encoded by FASN.
- (2E)-pentadecenoyl-[ACP] + H+ + NADPH -> NADP+ + pentadecanoyl-[ACP] in the cytosol. MAR02252 (EC 2.3.1.85), encoded by FASN.
- H+ + malonyl-[ACP] + pentadecanoyl-[ACP] -> [ACP] + 3-oxoheptadecanoyl-[ACP] + CO2 in the cytosol. MAR02254 (EC 2.3.1.85), encoded by FASN.
- 3-oxoheptadecanoyl-[ACP] + H+ + NADPH -> 3-hydroxyheptadecanoyl-[ACP] + NADP+ in the cytosol. MAR02255 (EC 2.3.1.85), encoded by FASN.
- 3-hydroxyheptadecanoyl-[ACP] -> (2E)-heptadecenoyl-[ACP] + H2O in the cytosol. MAR02256 (EC 2.3.1.85), encoded by FASN.
- (2E)-heptadecenoyl-[ACP] + H+ + NADPH -> heptadecanoyl-[ACP] + NADP+ in the cytosol. MAR02257 (EC 2.3.1.85), encoded by FASN.

Subsystem: Fatty acid biosynthesis (odd-chain)